KBase model GCF_000017005.1: Phenylalanine, tyrosine and tryptophan biosynthesis
Organism: Streptococcus gordonii str. Challis substr. CH1
19 reactions and 19 genes.
The model file names no subsystems; reactions are grouped by the subsystem or pathway that their identifiers have in BiGG, VMH, KEGG or MetaCyc, so a group may be only a fragment of its pathway.

- ATP + Shikimate <-> ADP + H+ + 3-phosphoshikimate in the cytosol. ATP:shikimate 3-phosphotransferase (EC 2.7.1.71), encoded by SGO_RS06700.
- Phosphoenolpyruvate + 3-phosphoshikimate <-> Phosphate + 5-O--1-Carboxyvinyl-3-phosphoshikimate in the cytosol. Phosphoenolpyruvate:3-phosphoshikimate 5-O-(1-carboxyvinyl)-transferase (EC 2.5.1.19), encoded by SGO_RS06705.
- 5-O--1-Carboxyvinyl-3-phosphoshikimate -> Phosphate + Chorismate in the cytosol. 5-O-(1-Carboxyvinyl)-3-phosphoshikimate phosphate-lyase (chorismate-forming) (EC 4.2.3.5), encoded by SGO_RS06725.
- L-Glutamine + Chorismate -> Pyruvate + L-Glutamate + H+ + Anthranilate in the cytosol. Chorismate pyruvate-lyase (amino-accepting) (EC 4.1.3.27), encoded by SGO_RS03240 and SGO_RS03235.
- Anthranilate + PRPP -> PPi + H+ + N-5-phosphoribosyl-anthranilate in the cytosol. N-(5-Phospho-D-ribosyl)anthranilate:pyrophosphate phosphoribosyl-transferase (EC 2.4.2.18), encoded by SGO_RS03245.
- N-5-phosphoribosyl-anthranilate <-> 1-(2-carboxyphenylamino)-1-deoxyribulose 5-phosphate in the cytosol. N-(5-Phospho-beta-D-ribosyl)anthranilate ketol-isomerase (EC 5.3.1.24), encoded by SGO_RS03255.
- H+ + 1-(2-carboxyphenylamino)-1-deoxyribulose 5-phosphate -> H2O + CO2 + Indoleglycerol phosphate in the cytosol. 1-(2-Carboxyphenylamino)-1-deoxy-D-ribulose-5-phosphate carboxy-lyase(cyclizing) (EC 4.1.1.48), encoded by SGO_RS03250.
- Indoleglycerol phosphate <-> Glyceraldehyde3-phosphate + indol in the cytosol. (1S,2R)-1-C-(indol-3-yl)glycerol 3-phosphate D-glyceraldehyde-3-phosphate-lyase (EC 4.1.2.8, 4.2.1.20), encoded by SGO_RS03265 and SGO_RS02110 and SGO_RS03230 and SGO_RS03260.
- L-Serine + indol -> H2O + L-Tryptophan in the cytosol. L-serine hydro-lyase (adding indole; L-tryptophan-forming) (EC 4.2.1.122, 4.2.1.20), encoded by SGO_RS03265 and SGO_RS02110 and SGO_RS03230 and SGO_RS03260.
- NH3 + Chorismate -> H2O + Pyruvate + H+ + Anthranilate in the cytosol. chorismate pyruvate-lyase (amino-accepting; anthranilate-forming) (EC 4.1.3.27), encoded by SGO_RS03240 and SGO_RS03235.
- Chorismate -> Prephenate in the cytosol. Chorismate pyruvatemutase (EC 5.4.99.5), no gene assigned.
- NAD + Prephenate -> NADH + CO2 + p-hydroxyphenylpyruvate in the cytosol. Prephenate:NAD+ oxidoreductase(decarboxylating) (EC 1.3.1.12), encoded by SGO_RS06720.
- NADP + Prephenate -> NADPH + CO2 + p-hydroxyphenylpyruvate in the cytosol. Prephenate:NADP+ oxidoreductase(decarboxylating) (EC 1.3.1.13), encoded by SGO_RS06720.
- H+ + Prephenate -> H2O + CO2 + Phenylpyruvate in the cytosol. prephenate hydro-lyase (decarboxylating; phenylpyruvate-forming) (EC 4.2.1.51, 4.2.1.91), encoded by SGO_RS06695.
- Oxaloacetate + Pretyrosine <-> L-Aspartate + Prephenate in the cytosol. L-arogenate:2-oxoglutarate aminotransferase (EC 2.6.1.57, 2.6.1.78), encoded by SGO_RS00145.
- NADP + Shikimate <-> NADPH + H+ + 3-Dehydroshikimate in the cytosol. Shikimate:NADP+ 3-oxidoreductase (EC 1.1.1.25, 1.1.1.282), encoded by SGO_RS06735.
- H2O + Phosphoenolpyruvate + D-Erythrose4-phosphate -> Phosphate + DAHP in the cytosol. Phosphoenolpyruvate:D-erythrose-4-phosphate C-(1-carboxyvinyl)transferase (phosphate hydrolysing, 2-carboxy-2-oxoethyl-forming) (EC 2.5.1.54, 4.1.2.15), encoded by SGO_RS02075.
- DAHP -> Phosphate + 5-Dehydroquinate in the cytosol. 2-Dehydro-3-deoxy-D-arabino-heptonate 7-phosphate phosphate-lyase (cyclyzing) (EC 4.2.3.4), encoded by SGO_RS06730.
- 5-Dehydroquinate -> H2O + 3-Dehydroshikimate in the cytosol. 3-Dehydroquinate hydro-lyase (EC 4.2.1.10), encoded by SGO_RS06740.

Genes: SGO_RS03265, SGO_RS02110, SGO_RS03230, SGO_RS03260, SGO_RS06700, SGO_RS06720, SGO_RS06730, SGO_RS03240, SGO_RS03235, SGO_RS06735, SGO_RS06695, SGO_RS06725, SGO_RS00145, SGO_RS03255, SGO_RS03245, SGO_RS06705, SGO_RS06740, SGO_RS02075, SGO_RS03250